Caprolactam degradation in Singulisphaera acidiphila (strain ATCC BAA-1392 / DSM 18658 / VKM B-2454 / MOB10)
Subsystem of Path2Models BMID000000142412, a genome-scale metabolic model of Singulisphaera acidiphila (strain ATCC BAA-1392 / DSM 18658 / VKM B-2454 / MOB10). It holds 3 reactions and 4 genes.
The model assigns no subsystems; reactions are grouped by the KEGG pathway of their KEGG reaction, so a group may be only a fragment of its pathway. Arrows are two-way because the pipeline did not curate directions.

reaction | equation | compartment | EC | gene rule | PMID
(S)-3-hydroxyacyl-CoA:NAD+ oxidoreductase | H(+) + NADH(2-) + 3-oxoadipyl-CoA(5-) <-> 3-hydroxyadipyl-CoA + NAD(+) | intracellular | 1.1.1.157, 1.1.1.35 | Sinac_3405 | -
(3S)-3-hydroxyacyl-CoA hydro-lyase | H2O + 2,3-didehydroadipoyl-CoA <-> 3-hydroxyadipyl-CoA | intracellular | 4.2.1.17 | Sinac_3405 | -
epsilon-Caprolactone lactonohydrolase | H2O + hexano-6-lactone <-> H(+) + 6-hydroxyhexanoate | intracellular | 3.1.1.-, 3.1.1.17 | Sinac_4853 or Sinac_5868 or Sinac_7120 | -

Genes: Sinac_3405, Sinac_4853, Sinac_5868, Sinac_7120